One subsystem of PlantCoreMetabolism v1.3.0 (NAMlab/PlantEd), a genome-scale metabolic model of an organism or community that the file does not name: 6 reactions.

1. RXN66-3:NIL, EC 1.2.1.3
   ACETALD + NAD + H2O -> 2 H+ + NADH + ACET  (cytoplasm)

2. ACETATE--COA-LIGASE-RXN:acetate--CoA ligase, EC 6.2.1.1
   ACET + CO-A + ATP -> AMP + ACETYL-COA + PPI  (peroxisome)

3. RXN66-3:NIL, EC 1.2.1.3
   ACETALD + NAD + H2O -> 2 H+ + NADH + ACET  (cytoplasm)

4. ACETATE--COA-LIGASE-RXN:acetate--CoA ligase, EC 6.2.1.1
   ACET + CO-A + ATP -> AMP + ACETYL-COA + PPI  (peroxisome)

5. RXN66-3:NIL, EC 1.2.1.3
   ACETALD + NAD + H2O -> 2 H+ + NADH + ACET  (cytoplasm)

6. ACETATE--COA-LIGASE-RXN:acetate--CoA ligase, EC 6.2.1.1
   ACET + CO-A + ATP -> AMP + ACETYL-COA + PPI  (peroxisome)

Subsystem: oxidativeethanoldegradationIII